A KEGG organism pathway
Organism: Bradyrhizobium sp. ORS 285 (Prokaryotes > Bacteria > Alphaproteobacteria > Bradyrhizobium)
The steps and any description are KEGG's general ones. This genome's genes are matched to them by orthology.

Reactions:
  L-Tyrosine <=> 3-(4-Hydroxyphenyl)pyruvate. L-Tyrosine + 2-Oxoglutarate <=> 3-(4-Hydroxyphenyl)pyruvate + L-Glutamate (R00734, EC 2.6.1.1, 2.6.1.57, 2.6.1.9). Catalysed by aspartate aminotransferase: aatA (BRAD285_5938); histidinol-phosphate aminotransferase: BRAD285_2517, hisC (BRAD285_0318), hisC (BRAD285_6365); aromatic-amino-acid transaminase: tatA (BRAD285_3844).
  Prephenate => 3-(4-Hydroxyphenyl)pyruvate. Prephenate + NAD+ <=> 3-(4-Hydroxyphenyl)pyruvate + CO2 + NADH + H+ (R01728, EC 1.3.1.12). Catalysed by cyclohexadieny/prephenate dehydrogenase: tyrC (BRAD285_6366).

This pathway is Novobiocin biosynthesis - Bradyrhizobium sp. ORS 285.
KEGG pathway bro00401
Class: Metabolism > Biosynthesis of other secondary metabolites
